# Methane metabolism - Rhizobium sp. C104
KEGG pathway rhic00680
Organism: Rhizobium sp. C104 (Prokaryotes > Bacteria > Alphaproteobacteria > Rhizobium)
The steps and any description are KEGG's general ones. This genome's genes are matched to them by orthology.
Only part of this genome's gene assignments is listed here.
Class: Metabolism > Energy metabolism

Reactions
* Acetate <=> Acetyl-CoA. ATP + Acetate + CoA <=> AMP + Diphosphate + Acetyl-CoA (R00235, EC 6.2.1.1). Catalysed by acetyl-CoA synthetase: acs (MF410_19520).
* O-Phospho-L-serine => L-Serine. O-Phospho-L-serine + H2O <=> L-Serine + Orthophosphate (R00582, EC 3.1.3.3). Catalysed by phosphoserine phosphatase: serB (MF410_04455).
